AGORA2 Ruminococcus flavefaciens ATCC 19208: Glycerophospholipid metabolism (part 2 of 2)
Organism: Ruminococcus flavefaciens ATCC 19208
160 reactions and 19 genes.

78. anteisoheptadecanoyl-UDP-glucosyltransferase (monoglucosyl) (AIHDUDPMG)
   1,2-Dianteisoheptadecanoyl-sn-glycerol + UDPglucose <-> proton + Monoglucosyl-1,2 dianteisoheptadecanoylglycerol + UDP  (cytosol)
   MetaNetX MNXR80529

79. anteisoheptadecanoyl-UDP-glucosyltransferase (diglucosyl) (AIHDUPDG)
   Monoglucosyl-1,2 dianteisoheptadecanoylglycerol + UDPglucose <-> Diglucosyl-1,2 dianteisoheptadecanoylglycerol + proton + UDP  (cytosol)
   MetaNetX MNXR80520

80. anteisoheptadecanoyl-glycerol-3-phosphate O-acyltransferase (G3PATAI17), EC 2.3.1.15
   fa12coa,Anteiso-C17:0 CoA Anteisoheptadecanoyl-CoA + Glycerol 3-phosphate -> 1-anteisoheptadecanoyl-sn-glycerol 3-phosphate (14-methyl-hexadecanoyl, anteiso-C17) + Coenzyme A  (cytosol)
   Genes: g.210295.CDS.2092 and (g.210295.CDS.2170 or g.210295.CDS.1307)
   MetaNetX MNXR28663

81. Glycerophosphodiester Phosphodiesterase (Glycerophosphocholine) (GPDDA1), EC 3.1.4.2, 3.1.4.46
   sn-Glycero-3-phosphocholine + Water -> Choline + Glycerol 3-phosphate + proton  (cytosol)
   Genes: g.210295.CDS.553
   Rhea 16064; KEGG R01030; MetaNetX MNXR100410

82. glycerol-3-phosphate acyltransferase (C12:0) (G3PAT120), EC 2.3.1.15
   Dodecanoyl-ACP (n-C12:0ACP) + Glycerol 3-phosphate -> 1-acyl-sn-glycerol 3-phosphate(2-) + acyl carrier protein  (cytosol)
   Genes: g.210295.CDS.2092 and (g.210295.CDS.1307 or g.210295.CDS.2170)
   MetaNetX MNXR55513

83. 1-tetradecanoyl-sn-glycerol 3-phosphate O-acyltransferase (n-C12:0) (AGPAT120), EC 2.3.1.51
   1-acyl-sn-glycerol 3-phosphate(2-) + Dodecanoyl-ACP (n-C12:0ACP) -> acyl carrier protein + 1,2-didodecanoyl-sn-glycerol 3-phosphate  (cytosol)
   Genes: g.210295.CDS.2796
   MetaNetX MNXR68311

84. CDP-diacylglycerol synthetase (n-C12:0) (DASYN120), EC 2.7.7.41
   CTP + proton + 1,2-didodecanoyl-sn-glycerol 3-phosphate -> CDP-1,2-didodecanoylglycerol + Diphosphate  (cytosol)
   Genes: g.210295.CDS.1344
   MetaNetX MNXR68647

85. Phosphatidylglycerol synthase (n-C12:0) (PGSA120), EC 2.7.8.5
   CDP-1,2-didodecanoylglycerol + Glycerol 3-phosphate -> CMP + proton + Phosphatidylglycerophosphate (didodecanoyl, n-C12:0)  (cytosol)
   Genes: g.210295.CDS.572
   MetaNetX MNXR69692

86. Phosphatidylserine syntase (n-C12:0) (PSSA120), EC 2.7.8.8
   CDP-1,2-didodecanoylglycerol + L-serine -> CMP + proton + phosphatidylserine (didodecanoyl, n-C12:0)  (cytosol)
   Genes: g.210295.CDS.439 or g.210295.CDS.3057
   MetaNetX MNXR69812

87. Phosphatidylserine decarboxylase (n-C12:0) (PSD120), EC 4.1.1.65
   proton + phosphatidylserine (didodecanoyl, n-C12:0) -> Carbon dioxide + phosphatidylethanolamine (didodecanoyl, n-C12:0)  (cytosol)
   Genes: g.210295.CDS.965
   MetaNetX MNXR84034

88. Lysophospholipase L1 (2-acylglycerophosphotidate, n-C12:0) (LPLIPAL1A120), EC 3.1.1.5
   1-acyl-sn-glycerol 3-phosphate(2-) + Water -> laurate + Glycerol 3-phosphate + proton  (cytosol)
   Genes: g.210295.CDS.1421
   MetaNetX MNXR3269

89. glycerol-3-phosphate acyltransferase (C14:0) (G3PAT140), EC 2.3.1.15
   Glycerol 3-phosphate + Myristoyl-ACP (n-C14:0ACP) -> 1-tetradecanoyl-sn-glycerol 3-phosphate + acyl carrier protein  (cytosol)
   Genes: g.210295.CDS.2092 and (g.210295.CDS.1307 or g.210295.CDS.2170)
   MetaNetX MNXR69065

90. 1-tetradecanoyl-sn-glycerol 3-phosphate O-acyltransferase (n-C14:0) (AGPAT140), EC 2.3.1.51
   1-tetradecanoyl-sn-glycerol 3-phosphate + Myristoyl-ACP (n-C14:0ACP) -> acyl carrier protein + 1,2-ditetradecanoyl-sn-glycerol 3-phosphate  (cytosol)
   Genes: g.210295.CDS.2796
   MetaNetX MNXR81582

91. Lysophospholipase L1 (2-acylglycerophosphotidate, n-C14:0) (LPLIPAL1A140), EC 3.1.1.5
   1-tetradecanoyl-sn-glycerol 3-phosphate + Water -> Glycerol 3-phosphate + proton + tetradecanoate (n-C14:0)  (cytosol)
   Genes: g.210295.CDS.1421
   MetaNetX MNXR3270

92. glycerol-3-phosphate acyltransferase (C14:1) (G3PAT141), EC 2.3.1.15
   Glycerol 3-phosphate + cis-tetradec-7-enoyl-[acyl-carrier protein] (n-C14:1) -> 1-tetradec-7-enoyl-sn-glycerol 3-phosphate + acyl carrier protein  (cytosol)
   Genes: g.210295.CDS.2092 and (g.210295.CDS.2170 or g.210295.CDS.1307)
   MetaNetX MNXR69066

93. 1-tetradec-7-enoyl-sn-glycerol 3-phosphate O-acyltransferase (n-C14:1) (AGPAT141), EC 2.3.1.51
   1-tetradec-7-enoyl-sn-glycerol 3-phosphate + cis-tetradec-7-enoyl-[acyl-carrier protein] (n-C14:1) -> acyl carrier protein + 1,2-ditetradec-7-enoyl-sn-glycerol 3-phosphate  (cytosol)
   Genes: g.210295.CDS.2796
   MetaNetX MNXR68313

94. CDP-diacylglycerol synthetase (n-C14:1) (DASYN141), EC 2.7.7.41
   CTP + proton + 1,2-ditetradec-7-enoyl-sn-glycerol 3-phosphate -> CDP-1,2-ditetradec-7-enoylglycerol + Diphosphate  (cytosol)
   Genes: g.210295.CDS.1344
   MetaNetX MNXR68649

95. Phosphatidylglycerol synthase (n-C14:1) (PGSA141), EC 2.7.8.5
   CDP-1,2-ditetradec-7-enoylglycerol + Glycerol 3-phosphate -> CMP + proton + Phosphatidylglycerophosphate (ditetradec-7-enoyl, n-C14:1)  (cytosol)
   Genes: g.210295.CDS.572
   MetaNetX MNXR69694

96. Phosphatidylserine syntase (n-C14:1) (PSSA141), EC 2.7.8.8
   CDP-1,2-ditetradec-7-enoylglycerol + L-serine -> CMP + proton + phosphatidylserine (ditetradec-7-enoyl, n-C14:1)  (cytosol)
   Genes: g.210295.CDS.3057 or g.210295.CDS.439
   MetaNetX MNXR69814

97. Phosphatidylserine decarboxylase (n-C14:1) (PSD141), EC 4.1.1.65
   proton + phosphatidylserine (ditetradec-7-enoyl, n-C14:1) -> Carbon dioxide + phosphatidylethanolamine (ditetradec-7-enoyl, n-C14:1)  (cytosol)
   Genes: g.210295.CDS.965
   MetaNetX MNXR94266

98. Lysophospholipase L1 (2-acylglycerophosphotidate, n-C14:1) (LPLIPAL1A141), EC 3.1.1.5
   1-tetradec-7-enoyl-sn-glycerol 3-phosphate + Water -> Glycerol 3-phosphate + proton + tetradecenoate (n-C14:1)  (cytosol)
   Genes: g.210295.CDS.1421
   MetaNetX MNXR69333

99. glycerol-3-phosphate acyltransferase (C16:0) (G3PAT160), EC 2.3.1.15
   Glycerol 3-phosphate + Palmitoyl-ACP (n-C16:0ACP) -> 1-hexadecanoyl-sn-glycerol 3-phosphate + acyl carrier protein  (cytosol)
   Genes: g.210295.CDS.2092 and (g.210295.CDS.1307 or g.210295.CDS.2170)
   MetaNetX MNXR69067

100. 1-hexadecanoyl-sn-glycerol 3-phosphate O-acyltransferase (n-C16:0) (AGPAT160), EC 2.3.1.51
   1-hexadecanoyl-sn-glycerol 3-phosphate + Palmitoyl-ACP (n-C16:0ACP) -> acyl carrier protein + 1,2-dihexadecanoyl-sn-glycerol 3-phosphate  (cytosol)
   Genes: g.210295.CDS.2796
   MetaNetX MNXR81583

101. Lysophospholipase L1 (2-acylglycerophosphotidate, n-C16:0) (LPLIPAL1A160), EC 3.1.1.5
   1-hexadecanoyl-sn-glycerol 3-phosphate + Water -> Glycerol 3-phosphate + proton + Hexadecanoate (n-C16:0)  (cytosol)
   Genes: g.210295.CDS.1421
   MetaNetX MNXR69334

102. glycerol-3-phosphate acyltransferase (C16:1) (G3PAT161), EC 2.3.1.15
   Glycerol 3-phosphate + cis-hexadec-9-enoyl-[acyl-carrier protein] (n-C16:1) -> 1-hexadec-9-enoyl-sn-glycerol 3-phosphate + acyl carrier protein  (cytosol)
   Genes: (g.210295.CDS.2170 or g.210295.CDS.1307) and g.210295.CDS.2092
   MetaNetX MNXR82925

103. 1-hexadec-7-enoyl-sn-glycerol 3-phosphate O-acyltransferase (n-C16:1) (AGPAT161), EC 2.3.1.51
   1-hexadec-9-enoyl-sn-glycerol 3-phosphate + cis-hexadec-9-enoyl-[acyl-carrier protein] (n-C16:1) -> acyl carrier protein + 1,2-dihexadec-9-enoyl-sn-glycerol 3-phosphate  (cytosol)
   Genes: g.210295.CDS.2796
   MetaNetX MNXR81585

104. CDP-diacylglycerol synthetase (n-C16:1) (DASYN161), EC 2.7.7.41
   CTP + proton + 1,2-dihexadec-9-enoyl-sn-glycerol 3-phosphate -> CDP-1,2-dihexadec-9-enoylglycerol + Diphosphate  (cytosol)
   Genes: g.210295.CDS.1344
   MetaNetX MNXR68652

105. Phosphatidylglycerol synthase (n-C16:1) (PGSA161), EC 2.7.8.5
   CDP-1,2-dihexadec-9-enoylglycerol + Glycerol 3-phosphate -> CMP + proton + Phosphatidylglycerophosphate (dihexadec-9-enoyl, n-C16:1)  (cytosol)
   Genes: g.210295.CDS.572
   MetaNetX MNXR69697

106. Phosphatidylserine syntase (n-C16:1) (PSSA161), EC 2.7.8.8
   CDP-1,2-dihexadec-9-enoylglycerol + L-serine -> CMP + proton + phosphatidylserine (dihexadec-9-enoyl, n-C16:1)  (cytosol)
   Genes: g.210295.CDS.439 or g.210295.CDS.3057
   MetaNetX MNXR69816

107. Phosphatidylserine decarboxylase (n-C16:1) (PSD161), EC 4.1.1.65
   proton + phosphatidylserine (dihexadec-9-enoyl, n-C16:1) -> Carbon dioxide + phosphatidylethanolamine (dihexadec-9enoyl, n-C16:1)  (cytosol)
   Genes: g.210295.CDS.965
   MetaNetX MNXR84036

108. Lysophospholipase L1 (2-acylglycerophosphotidate, n-C16:1) (LPLIPAL1A161), EC 3.1.1.5
   1-hexadec-9-enoyl-sn-glycerol 3-phosphate + Water -> Glycerol 3-phosphate + proton + Hexadecenoate (n-C16:1)  (cytosol)
   Genes: g.210295.CDS.1421
   MetaNetX MNXR80380

109. glycerol-3-phosphate acyltransferase (C18:0) (G3PAT180), EC 2.3.1.15
   Glycerol 3-phosphate + Octadecanoyl-ACP (n-C18:0ACP) -> 1-octadecanoyl-sn-glycerol 3-phosphate + acyl carrier protein  (cytosol)
   Genes: (g.210295.CDS.2170 or g.210295.CDS.1307) and g.210295.CDS.2092
   MetaNetX MNXR82926

110. 1-octadecanoyl-sn-glycerol 3-phosphate O-acyltransferase (n-C18:0) (AGPAT180), EC 2.3.1.51
   1-octadecanoyl-sn-glycerol 3-phosphate + Octadecanoyl-ACP (n-C18:0ACP) -> acyl carrier protein + 1,2-dioctadecanoyl-sn-glycerol 3-phosphate  (cytosol)
   Genes: g.210295.CDS.2796
   MetaNetX MNXR81586

111. Lysophospholipase L1 (2-acylglycerophosphotidate, n-C18:0) (LPLIPAL1A180), EC 3.1.1.5
   1-octadecanoyl-sn-glycerol 3-phosphate + Water -> Glycerol 3-phosphate + proton + octadecanoate (n-C18:0)  (cytosol)
   Genes: g.210295.CDS.1421
   MetaNetX MNXR69336

112. glycerol-3-phosphate acyltransferase (C18:1) (G3PAT181), EC 2.3.1.15
   Glycerol 3-phosphate + cis-octadec-11-enoyl-[acyl-carrier protein] (n-C18:1) -> 1-octadec-11-enoyl-sn-glycerol 3-phosphate + acyl carrier protein  (cytosol)
   Genes: g.210295.CDS.2092 and (g.210295.CDS.2170 or g.210295.CDS.1307)
   MetaNetX MNXR82928

113. 1-octadec-7-enoyl-sn-glycerol 3-phosphate O-acyltransferase (n-C18:1) (AGPAT181), EC 2.3.1.51
   1-octadec-11-enoyl-sn-glycerol 3-phosphate + cis-octadec-11-enoyl-[acyl-carrier protein] (n-C18:1) -> acyl carrier protein + 1,2-dioctadec-11-enoyl-sn-glycerol 3-phosphate  (cytosol)
   Genes: g.210295.CDS.2796
   MetaNetX MNXR81588

114. CDP-diacylglycerol synthetase (n-C18:1) (DASYN181), EC 2.7.7.41
   CTP + proton + 1,2-dioctadec-11-enoyl-sn-glycerol 3-phosphate -> CDP-1,2-dioctadec-11-enoylglycerol + Diphosphate  (cytosol)
   Genes: g.210295.CDS.1344
   MetaNetX MNXR68654

115. Phosphatidylglycerol synthase (n-C18:1) (PGSA181), EC 2.7.8.5
   CDP-1,2-dioctadec-11-enoylglycerol + Glycerol 3-phosphate -> CMP + proton + Phosphatidylglycerophosphate (dioctadec-11-enoyl, n-C18:1)  (cytosol)
   Genes: g.210295.CDS.572
   MetaNetX MNXR69699

116. Phosphatidylserine syntase (n-C18:1) (PSSA181), EC 2.7.8.8
   CDP-1,2-dioctadec-11-enoylglycerol + L-serine -> CMP + proton + phosphatidylserine (dioctadec-11-enoyl, n-C18:1)  (cytosol)
   Genes: g.210295.CDS.3057 or g.210295.CDS.439
   MetaNetX MNXR69818

117. Phosphatidylserine decarboxylase (n-C18:1) (PSD181), EC 4.1.1.65
   proton + phosphatidylserine (dioctadec-11-enoyl, n-C18:1) -> Carbon dioxide + phosphatidylethanolamine (dioctadec-11-enoyl, n-C18:1)  (cytosol)
   Genes: g.210295.CDS.965
   MetaNetX MNXR69807

118. Lysophospholipase L1 (2-acylglycerophosphotidate, n-C18:1) (LPLIPAL1A181), EC 3.1.1.5
   1-octadec-11-enoyl-sn-glycerol 3-phosphate + Water -> Glycerol 3-phosphate + proton + octadecenoate (n-C18:1)  (cytosol)
   Genes: g.210295.CDS.1421
   MetaNetX MNXR69337

119. glycerol-3-phosphate cytidylyltransferase (G3PCT), EC 2.7.7.39
   CTP + Glycerol 3-phosphate + proton -> CDPglycerol + Diphosphate  (cytosol)
   Genes: g.210295.CDS.1247
   MetaNetX MNXR99874

120. Glycerol-3-Phosphate Dehydrogenase (NAD) (G3PD1), EC 1.1.1.94
   Glycerol 3-phosphate + Nicotinamide adenine dinucleotide <-> Dihydroxyacetone phosphate + proton + Nicotinamide adenine dinucleotide - reduced  (cytosol)
   Genes: g.210295.CDS.2280 or g.210295.CDS.2280
   MetaNetX MNXR2438

121. Alkaline Phosphatase (ALKP), EC 3.1.3.1
   Dihydroxyacetone phosphate + Water -> glycerone + hydrogenphosphate  (cytosol)
   Genes: g.210295.CDS.1744
   MetaNetX MNXR662

122. glycerol-3-phosphate dehydrogenase (NADP) (G3PD2), EC 1.1.1.94
   Glycerol 3-phosphate + Nicotinamide adenine dinucleotide phosphate -> Dihydroxyacetone phosphate + proton + Nicotinamide adenine dinucleotide phosphate - reduced  (cytosol)
   Genes: g.210295.CDS.2280 or g.210295.CDS.2280
   Rhea 11099; KEGG R00844; MetaNetX MNXR99877

123. Lysophospholipase L1 (2-acylglycerophosphoethanolamine, n-C12:0) (LPLIPAL1E120), EC 3.1.1.5
   1-Acyl-sn-glycero-3-phosphoethanolamine (n-C12:0) + Water -> laurate + sn-Glycero-3-phosphoethanolamine + proton  (cytosol)
   Genes: g.210295.CDS.1421
   MetaNetX MNXR94194

124. Glycerophosphodiester phosphodiesterase (Glycerophosphoethanolamine) (GPDDA2), EC 3.1.4.46
   sn-Glycero-3-phosphoethanolamine + Water -> Ethanolamine + Glycerol 3-phosphate + proton  (cytosol)
   Genes: g.210295.CDS.553
   MetaNetX MNXR2803

125. Lysophospholipase L1 (2-acylglycerophosphoethanolamine, n-C14:0) (LPLIPAL1E140), EC 3.1.1.5
   1-Acyl-sn-glycero-3-phosphoethanolamine (n-C14:0) + Water -> sn-Glycero-3-phosphoethanolamine + proton + tetradecanoate (n-C14:0)  (cytosol)
   Genes: g.210295.CDS.1421
   MetaNetX MNXR3277

126. Lysophospholipase L1 (2-acylglycerophosphoethanolamine, n-C14:1) (LPLIPAL1E141), EC 3.1.1.5
   1-Acyl-sn-glycero-3-phosphoethanolamine (n-C14:1) + Water -> sn-Glycero-3-phosphoethanolamine + proton + tetradecenoate (n-C14:1)  (cytosol)
   Genes: g.210295.CDS.1421
   MetaNetX MNXR94195

127. Lysophospholipase L1 (2-acylglycerophosphoethanolamine, n-C16:0) (LPLIPAL1E160), EC 3.1.1.5
   1-Acyl-sn-glycero-3-phosphoethanolamine (n-C16:0) + Water -> sn-Glycero-3-phosphoethanolamine + proton + Hexadecanoate (n-C16:0)  (cytosol)
   Genes: g.210295.CDS.1421
   MetaNetX MNXR3279

128. Lysophospholipase L1 (2-acylglycerophosphoethanolamine, n-C16:1) (LPLIPAL1E161), EC 3.1.1.5
   1-Acyl-sn-glycero-3-phosphoethanolamine (n-C16:1) + Water -> sn-Glycero-3-phosphoethanolamine + proton + Hexadecenoate (n-C16:1)  (cytosol)
   Genes: g.210295.CDS.1421
   MetaNetX MNXR94196

129. Lysophospholipase L1 (2-acylglycerophosphoethanolamine, n-C18:0) (LPLIPAL1E180), EC 3.1.1.5
   1-Acyl-sn-glycero-3-phosphoethanolamine (n-C18:0) + Water -> sn-Glycero-3-phosphoethanolamine + proton + octadecanoate (n-C18:0)  (cytosol)
   Genes: g.210295.CDS.1421
   MetaNetX MNXR80382

130. Lysophospholipase L1 (2-acylglycerophosphoethanolamine, n-C18:1) (LPLIPAL1E181), EC 3.1.1.5
   1-Acyl-sn-glycero-3-phosphoethanolamine (n-C18:1) + Water -> sn-Glycero-3-phosphoethanolamine + proton + octadecenoate (n-C18:1)  (cytosol)
   Genes: g.210295.CDS.1421
   MetaNetX MNXR80383

131. Lysophospholipase L1 (2-acylglycerophosphoglycerol, n-C12:0) (LPLIPAL1G120), EC 3.1.1.5
   1-Acyl-sn-glycero-3-phosphoglycerol (n-C12:0) + Water -> laurate + Glycerophosphoglycerol + proton  (cytosol)
   Genes: g.210295.CDS.1421
   MetaNetX MNXR94197

132. Glycerophosphodiester phosphodiesterase (Glycerophosphoglycerol) (GPDDA4), EC 3.1.4.46
   Glycerophosphoglycerol + Water -> Glycerol 3-phosphate + Glycerol + proton  (cytosol)
   Genes: g.210295.CDS.553
   MetaNetX MNXR69183

133. Lysophospholipase L1 (2-acylglycerophosphoglycerol, n-C14:0) (LPLIPAL1G140), EC 3.1.1.5
   1-Acyl-sn-glycero-3-phosphoglycerol (n-C14:0) + Water -> Glycerophosphoglycerol + proton + tetradecanoate (n-C14:0)  (cytosol)
   Genes: g.210295.CDS.1421
   MetaNetX MNXR94198

134. Lysophospholipase L1 (2-acylglycerophosphoglycerol, n-C14:1) (LPLIPAL1G141), EC 3.1.1.5
   1-Acyl-sn-glycero-3-phosphoglycerol (n-C14:1) + Water -> Glycerophosphoglycerol + proton + tetradecenoate (n-C14:1)  (cytosol)
   Genes: g.210295.CDS.1421
   MetaNetX MNXR94199

135. Lysophospholipase L1 (2-acylglycerophosphoglycerol, n-C16:0) (LPLIPAL1G160), EC 3.1.1.5
   1-Acyl-sn-glycero-3-phosphoglycerol (n-C16:0) + Water -> Glycerophosphoglycerol + proton + Hexadecanoate (n-C16:0)  (cytosol)
   Genes: g.210295.CDS.1421
   MetaNetX MNXR94200

136. Lysophospholipase L1 (2-acylglycerophosphoglycerol, n-C16:1) (LPLIPAL1G161), EC 3.1.1.5
   1-Acyl-sn-glycero-3-phosphoglycerol (n-C16:1) + Water -> Glycerophosphoglycerol + proton + Hexadecenoate (n-C16:1)  (cytosol)
   Genes: g.210295.CDS.1421
   MetaNetX MNXR94201

137. Lysophospholipase L1 (2-acylglycerophosphoglycerol, n-C18:0) (LPLIPAL1G180), EC 3.1.1.5
   1-Acyl-sn-glycero-3-phosphoglycerol (n-C18:0) + Water -> Glycerophosphoglycerol + proton + octadecanoate (n-C18:0)  (cytosol)
   Genes: g.210295.CDS.1421
   MetaNetX MNXR94202

138. Lysophospholipase L1 (2-acylglycerophosphoglycerol, n-C18:1) (LPLIPAL1G181), EC 3.1.1.5
   1-Acyl-sn-glycero-3-phosphoglycerol (n-C18:1) + Water -> Glycerophosphoglycerol + proton + octadecenoate (n-C18:1)  (cytosol)
   Genes: g.210295.CDS.1421
   MetaNetX MNXR69346

139. Lysophospholipase L2 (2-acylglycerophosphotidate, n-C12:0) (LPLIPAL2A120), EC 3.1.1.5
   2-dodecanoyl-sn-glycerol 3-phosphate + Water -> laurate + Glycerol 3-phosphate + 2 proton  (cytosol)
   Genes: g.210295.CDS.1421
   MetaNetX MNXR69347

140. Lysophospholipase L2 (2-acylglycerophosphotidate, n-C14:0) (LPLIPAL2A140), EC 3.1.1.5
   2-tetradecanoyl-sn-glycerol 3-phosphate + Water -> Glycerol 3-phosphate + 2 proton + tetradecanoate (n-C14:0)  (cytosol)
   Genes: g.210295.CDS.1421
   MetaNetX MNXR69348

141. Lysophospholipase L2 (2-acylglycerophosphotidate, n-C14:1) (LPLIPAL2A141), EC 3.1.1.5
   2-tetradec-7-enoyl-sn-glycerol 3-phosphate + Water -> Glycerol 3-phosphate + 2 proton + tetradecenoate (n-C14:1)  (cytosol)
   Genes: g.210295.CDS.1421
   MetaNetX MNXR69349

142. Lysophospholipase L2 (2-acylglycerophosphotidate, n-C16:0) (LPLIPAL2A160), EC 3.1.1.5
   2-hexadecanoyl-sn-glycerol 3-phosphate + Water -> Glycerol 3-phosphate + 2 proton + Hexadecanoate (n-C16:0)  (cytosol)
   Genes: g.210295.CDS.1421
   MetaNetX MNXR83224

143. Lysophospholipase L2 (2-acylglycerophosphotidate, n-C16:1) (LPLIPAL2A161), EC 3.1.1.5
   2-hexadec-9-enoyl-sn-glycerol 3-phosphate + Water -> Glycerol 3-phosphate + 2 proton + Hexadecenoate (n-C16:1)  (cytosol)
   Genes: g.210295.CDS.1421
   MetaNetX MNXR80385

144. Lysophospholipase L2 (2-acylglycerophosphotidate, n-C18:0) (LPLIPAL2A180), EC 3.1.1.5
   2-octadecanoyl-sn-glycerol 3-phosphate + Water -> Glycerol 3-phosphate + 2 proton + octadecanoate (n-C18:0)  (cytosol)
   Genes: g.210295.CDS.1421
   MetaNetX MNXR83225

145. Lysophospholipase L2 (2-acylglycerophosphotidate, n-C18:1) (LPLIPAL2A181), EC 3.1.1.5
   2-octadec-11-enoyl-sn-glycerol 3-phosphate + Water -> Glycerol 3-phosphate + 2 proton + octadecenoate (n-C18:1)  (cytosol)
   Genes: g.210295.CDS.1421
   MetaNetX MNXR69352

146. Lysophospholipase L2 (2-acylglycerophosphoethanolamine, n-C12:0) (LPLIPAL2E120), EC 3.1.1.5
   2-Acyl-sn-glycero-3-phosphoethanolamine (n-C12:0) + Water -> laurate + sn-Glycero-3-phosphoethanolamine + proton  (cytosol)
   Genes: g.210295.CDS.1421
   MetaNetX MNXR94217

147. Lysophospholipase L2 (2-acylglycerophosphoethanolamine, n-C14:0) (LPLIPAL2E140), EC 3.1.1.5
   2-Acyl-sn-glycero-3-phosphoethanolamine (n-C14:0) + Water -> sn-Glycero-3-phosphoethanolamine + proton + tetradecanoate (n-C14:0)  (cytosol)
   Genes: g.210295.CDS.1421
   MetaNetX MNXR3312

148. Lysophospholipase L2 (2-acylglycerophosphoethanolamine, n-C14:1) (LPLIPAL2E141), EC 3.1.1.5
   2-Acyl-sn-glycero-3-phosphoethanolamine (n-C14:1) + Water -> sn-Glycero-3-phosphoethanolamine + proton + tetradecenoate (n-C14:1)  (cytosol)
   Genes: g.210295.CDS.1421
   MetaNetX MNXR94218

149. Lysophospholipase L2 (2-acylglycerophosphoethanolamine, n-C16:0) (LPLIPAL2E160), EC 3.1.1.5
   2-Acyl-sn-glycero-3-phosphoethanolamine (n-C16:0) + Water -> sn-Glycero-3-phosphoethanolamine + proton + Hexadecanoate (n-C16:0)  (cytosol)
   Genes: g.210295.CDS.1421
   MetaNetX MNXR69370

150. Lysophospholipase L2 (2-acylglycerophosphoethanolamine, n-C16:1) (LPLIPAL2E161), EC 3.1.1.5
   2-Acyl-sn-glycero-3-phosphoethanolamine (n-C16:1) + Water -> sn-Glycero-3-phosphoethanolamine + proton + Hexadecenoate (n-C16:1)  (cytosol)
   Genes: g.210295.CDS.1421
   MetaNetX MNXR94219

151. Lysophospholipase L2 (2-acylglycerophosphoethanolamine, n-C18:0) (LPLIPAL2E180), EC 3.1.1.5
   2-Acyl-sn-glycero-3-phosphoethanolamine (n-C18:0) + Water -> sn-Glycero-3-phosphoethanolamine + proton + octadecanoate (n-C18:0)  (cytosol)
   Genes: g.210295.CDS.1421
   MetaNetX MNXR69371

152. Lysophospholipase L2 (2-acylglycerophosphoethanolamine, n-C18:1) (LPLIPAL2E181), EC 3.1.1.5
   2-Acyl-sn-glycero-3-phosphoethanolamine (n-C18:1) + Water -> sn-Glycero-3-phosphoethanolamine + proton + octadecenoate (n-C18:1)  (cytosol)
   Genes: g.210295.CDS.1421
   MetaNetX MNXR94220

153. Lysophospholipase L2 (2-acylglycerophosphoglycerol, n-C12:0) (LPLIPAL2G120), EC 3.1.1.5
   2-Acyl-sn-glycero-3-phosphoglycerol (n-C12:0) + Water -> laurate + Glycerophosphoglycerol + proton  (cytosol)
   Genes: g.210295.CDS.1421
   MetaNetX MNXR94221

154. Lysophospholipase L2 (2-acylglycerophosphoglycerol, n-C14:0) (LPLIPAL2G140), EC 3.1.1.5
   2-Acyl-sn-glycero-3-phosphoglycerol (n-C14:0) + Water -> Glycerophosphoglycerol + proton + tetradecanoate (n-C14:0)  (cytosol)
   Genes: g.210295.CDS.1421
   MetaNetX MNXR94222

155. Lysophospholipase L2 (2-acylglycerophosphoglycerol, n-C14:1) (LPLIPAL2G141), EC 3.1.1.5
   2-Acyl-sn-glycero-3-phosphoglycerol (n-C14:1) + Water -> Glycerophosphoglycerol + proton + tetradecenoate (n-C14:1)  (cytosol)
   Genes: g.210295.CDS.1421
   MetaNetX MNXR94223

156. Lysophospholipase L2 (2-acylglycerophosphoglycerol, n-C16:0) (LPLIPAL2G160), EC 3.1.1.5
   2-Acyl-sn-glycero-3-phosphoglycerol (n-C16:0) + Water -> Glycerophosphoglycerol + proton + Hexadecanoate (n-C16:0)  (cytosol)
   Genes: g.210295.CDS.1421
   MetaNetX MNXR94224

157. Lysophospholipase L2 (2-acylglycerophosphoglycerol, n-C16:1) (LPLIPAL2G161), EC 3.1.1.5
   2-Acyl-sn-glycero-3-phosphoglycerol (n-C16:1) + Water -> Glycerophosphoglycerol + proton + Hexadecenoate (n-C16:1)  (cytosol)
   Genes: g.210295.CDS.1421
   MetaNetX MNXR94225

158. Lysophospholipase L2 (2-acylglycerophosphoglycerol, n-C18:0) (LPLIPAL2G180), EC 3.1.1.5
   2-Acyl-sn-glycero-3-phosphoglycerol (n-C18:0) + Water -> Glycerophosphoglycerol + proton + octadecanoate (n-C18:0)  (cytosol)
   Genes: g.210295.CDS.1421
   MetaNetX MNXR94226

159. Lysophospholipase L2 (2-acylglycerophosphoglycerol, n-C18:1) (LPLIPAL2G181), EC 3.1.1.5
   2-Acyl-sn-glycero-3-phosphoglycerol (n-C18:1) + Water -> Glycerophosphoglycerol + proton + octadecenoate (n-C18:1)  (cytosol)
   Genes: g.210295.CDS.1421
   MetaNetX MNXR94227

160. Phosphoethanolamine Cytidyltransferase (PETHCT), EC 2.7.7.14
   CTP + O-phosphonatoethanaminium(1-) + proton -> CDP-ethanolamine(1-) + Diphosphate  (cytosol)
   Genes: g.210295.CDS.2926
   Rhea 24595; KEGG R02038; MetaNetX MNXR102498